One subsystem of iJN1463_naringenin_mod (SBGlab/introduccion_a_FLYCOP), a genome-scale metabolic model of Pseudomonas putida KT2440: 6 reactions and 6 genes.
The model file names no subsystems; reactions are grouped by the subsystem or pathway that their identifiers have in BiGG, VMH, KEGG or MetaCyc, so a group may be only a fragment of its pathway.

1. Cob(I)yrinic acid a,c-diamide adenosyltransferase, EC 2.5.1.17
   ATP + Cob(I)yrinate a,c diamide + H+ -> Adenosyl cobyrinate diamide + Inorganic triphosphate  (cytosol)
   Genes: PP_1672

2. Precorrin-3B C17-methyltransferase, EC 2.1.1.131
   S-Adenosyl-L-methionine + Precorrin 3B -> S-Adenosyl-L-homocysteine + 3 H+ + Precorrin 4  (cytosol)
   Genes: PP_4826

3. Precorrin-4 C11-methyltransferase, EC 2.1.1.133
   S-Adenosyl-L-methionine + Precorrin 4 -> S-Adenosyl-L-homocysteine + H+ + Precorrin 5  (cytosol)
   Genes: PP_3410

4. Precorrin-2 C20-methyltransferase, EC 2.1.1.130
   S-Adenosyl-L-methionine + Dihydrosirohydrochlorin -> S-Adenosyl-L-homocysteine + H+ + Precorrin 3 A  (cytosol)
   Genes: PP_4827

5. Precorrin-6A reductase, EC 1.3.1.54
   H+ + NADPH + Precorrin 6A -> NADP+ + Precorrin 6B  (cytosol)
   Genes: PP_4832

6. Precorrin-6Y C5,15-methyltransferase (decarboxylating), EC 2.1.1.132
   2 S-Adenosyl-L-methionine + Precorrin 6B -> 2 S-Adenosyl-L-homocysteine + CO2 + 2 H+ + Precorrin 8  (cytosol)
   Genes: PP_4830

Subsystem: Porphyrin and chlorophyll metabolism